Biosynthesis of secondary metabolites - Paenibacillus taichungensis (part 2 of 2)
KEGG pathway ptac01110
Organism: Paenibacillus taichungensis (Prokaryotes > Bacteria > Bacilli > Paenibacillus)
Derived from the reference map by orthology, which does not show that the pathway is active here.
Only part of this genome's gene assignments is listed here.

## Further reactions
  Monoanhydrobacterioruberin <=> Bacterioruberin. Bacterioruberin <=> Monoanhydrobacterioruberin + H2O (R12711, EC 4.2.1.161). Catalysed by bisanhydrobacterioruberin hydratase: ACJYJG_28600.
  Chorismate <=> Anthranilate. Chorismate + Ammonia <=> Anthranilate + Pyruvate + H2O (R00985, EC 4.1.3.27). Catalysed by anthranilate synthase component I: trpE (ACJYJG_20400).
  Chorismate <=> Anthranilate. Chorismate + L-Glutamine <=> Anthranilate + Pyruvate + L-Glutamate (R00986, EC 4.1.3.27). Catalysed by anthranilate synthase component I: trpE.
  Indoleglycerol phosphate <=> L-Tryptophan. L-Serine + Indoleglycerol phosphate <=> L-Tryptophan + D-Glyceraldehyde 3-phosphate + H2O (R02722, EC 4.2.1.20). Catalysed by tryptophan synthase alpha chain: trpA.
  L-Arogenate <=> L-Phenylalanine. L-Arogenate <=> L-Phenylalanine + H2O + CO2 (R00691, EC 4.2.1.51). Catalysed by prephenate dehydratase: pheA.
  Acetyl-CoA <=> Malonyl-CoA. ATP + Acetyl-CoA + HCO3- <=> ADP + Orthophosphate + Malonyl-CoA (R00742, EC 6.4.1.2). Catalysed by acetyl-CoA carboxylase, biotin carboxylase subunit: accC (ACJYJG_20985); acetyl-CoA carboxylase carboxyl transferase subunit beta: accD (ACJYJG_09845); acetyl-CoA carboxylase biotin carboxyl carrier protein: accB (ACJYJG_20990).
  Acetate <=> Acetyl-CoA. ATP + Acetate + CoA <=> AMP + Diphosphate + Acetyl-CoA (R00235, EC 6.2.1.1). Catalysed by acetyl-CoA synthetase: mbcS (ACJYJG_13560), acsA (ACJYJG_21645).
  cis-beta-D-Glucosyl-2-hydroxycinnamate <=> cis-2-Hydroxycinnamate. cis-beta-D-Glucosyl-2-hydroxycinnamate + H2O <=> cis-2-Hydroxycinnamate + D-Glucose (R04998, EC 3.2.1.21). Catalysed by beta-glucosidase: ACJYJG_25930.
  Pyruvate <=> Phosphoenolpyruvate. ATP + Pyruvate <=> ADP + Phosphoenolpyruvate (R00200, EC 2.7.1.40). Catalysed by pyruvate kinase: pyk (ACJYJG_01925), pyk (ACJYJG_09855).
  Pyruvate <=> Acetyl-CoA. Pyruvate + CoA + NAD+ <=> Acetyl-CoA + CO2 + NADH + H+ (R00209, EC 1.2.1.104). Catalysed by pyruvate dehydrogenase E1 component subunit alpha: pdhA (ACJYJG_19195); dihydrolipoyl dehydrogenase: lpdA.
  L-Tyrosine <=> 3-(4-Hydroxyphenyl)pyruvate. L-Tyrosine + 2-Oxoglutarate <=> 3-(4-Hydroxyphenyl)pyruvate + L-Glutamate (R00734, EC 2.6.1.9). Catalysed by histidinol-phosphate aminotransferase: hisC.
  Dimethylallyl diphosphate <=> tRNA containing 6-isopentenyladenosine. Dimethylallyl diphosphate + tRNA adenine <=> Diphosphate + tRNA containing 6-isopentenyladenosine (R01122, EC 2.5.1.75). Catalysed by tRNA dimethylallyltransferase: miaA (ACJYJG_19460).
  3-[(1-Carboxyvinyl)oxy]benzoate <=> 6-Amino-6-deoxyfutalosine. S-Adenosyl-L-methionine + 3-[(1-Carboxyvinyl)oxy]benzoate + H2O <=> 6-Amino-6-deoxyfutalosine + L-Methionine + HCO3- (R10667, EC 2.5.1.120). Catalysed by aminodeoxyfutalosine synthase: mqnE (ACJYJG_26060).
  Dehypoxanthine futalosine <=> Cyclic dehypoxanthine futalosine. Dehypoxanthine futalosine + S-Adenosyl-L-methionine <=> Cyclic dehypoxanthine futalosine + 5'-Deoxyadenosine + L-Methionine (R08588, EC 1.21.98.1). Catalysed by cyclic dehypoxanthinyl futalosine synthase: mqnC (ACJYJG_09315).
  2,3-Dihydroxybenzoate <=> Enterochelin. 6 ATP + 3 2,3-Dihydroxybenzoate + 3 L-Serine <=> Enterochelin + 6 AMP + 6 Diphosphate (R07644, EC 6.3.2.14). Catalysed by enterobactin synthetase component D / holo-[acyl-carrier protein] synthase: ACJYJG_32035.
  2-Oxoglutarate <=> Succinyl-CoA. 2-Oxoglutarate + CoA + NAD+ <=> Succinyl-CoA + CO2 + NADH + H+ (R08549, EC 1.2.1.105). Catalysed by 2-oxoglutarate dehydrogenase E1 component: ACJYJG_08960; dihydrolipoyl dehydrogenase: lpdA; 2-oxoglutarate dehydrogenase E2 component (dihydrolipoamide succinyltransferase): odhB (ACJYJG_08965).
  L-Glutamate <=> 2-Oxoglutarate. 2 L-Glutamate + NADP+ <=> L-Glutamine + 2-Oxoglutarate + NADPH + H+ (R00114, EC 1.4.1.13). Catalysed by glutamate synthase (NADPH) small chain: ACJYJG_19165.
  L-Glutamate <=> L-Glutamyl 5-phosphate. ATP + L-Glutamate <=> ADP + L-Glutamyl 5-phosphate (R00239, EC 2.7.2.11). Catalysed by glutamate 5-kinase: proB (ACJYJG_20145).
  N-Acetyl-L-glutamate <=> N-Acetyl-L-glutamate 5-phosphate. ATP + N-Acetyl-L-glutamate <=> ADP + N-Acetyl-L-glutamate 5-phosphate (R02649, EC 2.7.2.8). Catalysed by acetylglutamate kinase: argB (ACJYJG_28150).
  Uroporphyrinogen I <=> Coproporphyrinogen I. Uroporphyrinogen I <=> Coproporphyrinogen I + 4 CO2 (R04972, EC 4.1.1.37). Catalysed by uroporphyrinogen decarboxylase: hemE.
  Coproporphyrinogen III <=> Coproporphyrin III. Coproporphyrinogen III + 3 Oxygen <=> Coproporphyrin III + 3 Hydrogen peroxide (R04178, EC 1.3.3.15). Catalysed by protoporphyrinogen/coproporphyrinogen III oxidase: hemY.
  Heme <=> Heme O. Heme + H2O + trans,trans-Farnesyl diphosphate <=> Heme O + Diphosphate (R07411, EC 2.5.1.141). Catalysed by heme o synthase: cyoE (ACJYJG_12675), cyoE (ACJYJG_13995), cyoE (ACJYJG_26195).
  L-Serine <=> Pyruvate. L-Serine <=> Pyruvate + Ammonia (R00220, EC 4.3.1.19). Catalysed by threonine dehydratase: ilvA (ACJYJG_04220).
  O-Phospho-L-serine <=> 3-Phosphonooxypyruvate. O-Phospho-L-serine + 2-Oxoglutarate <=> 3-Phosphonooxypyruvate + L-Glutamate (R04173, EC 2.6.1.52). Catalysed by phosphoserine aminotransferase: serC (ACJYJG_09420).
  L-Cystathionine <=> L-Homocysteine. L-Cystathionine + H2O <=> L-Homocysteine + Ammonia + Pyruvate (R01286, EC 4.4.1.13). Catalysed by cysteine-S-conjugate beta-lyase: ACJYJG_21895.
  L-Homocysteine <=> L-Methionine. 5-Methyltetrahydrofolate + L-Homocysteine <=> Tetrahydrofolate + L-Methionine (R00946, EC 2.1.1.13). Catalysed by 5-methyltetrahydrofolate--homocysteine methyltransferase: metH (ACJYJG_19350).
  2-(2'-Methylthio)ethylmalic acid <=> 3-(2'-Methylthio)ethylmalic acid (R08620, EC 4.2.1.170). Catalysed by 3-isopropylmalate/(R)-2-methylmalate dehydratase large subunit: leuC.
  2-Oxo-5-methylthiopentanoic acid <=> Homomethionine. 2-Oxo-5-methylthiopentanoic acid + L-Amino acid <=> Homomethionine + 2-Oxo acid (R08622, EC 2.6.1.-). Catalysed by branched-chain amino acid aminotransferase: ilvE.
  L-Homocysteine <=> L-Methionine. 5-Methyltetrahydropteroyltri-L-glutamate + L-Homocysteine <=> Tetrahydropteroyltri-L-glutamate + L-Methionine (R04405, EC 2.1.1.14). Catalysed by 5-methyltetrahydropteroyltriglutamate--homocysteine methyltransferase: metE (ACJYJG_15100), metE (ACJYJG_29090).
  2-Phospho-D-glycerate <=> Phosphoenolpyruvate. 2-Phospho-D-glycerate <=> Phosphoenolpyruvate + H2O (R00658, EC 4.2.1.11). Catalysed by enolase 1/2/3: eno (ACJYJG_00950).
  2-Phospho-D-glycerate <=> 3-Phospho-D-glycerate (R01518, EC 5.4.2.12). Catalysed by 2,3-bisphosphoglycerate-independent phosphoglycerate mutase: gpmI (ACJYJG_00945).
  Ammonia <=> L-Glutamine. L-Glutamine + H2O <=> L-Glutamate + Ammonia (R00256, EC 3.5.1.2, 6.3.5.5). Catalysed by glutaminase: glsA (ACJYJG_21390); carbamoyl-phosphate synthase large subunit: carB; carbamoyl-phosphate synthase small subunit: carA; phosphoribosylformylglycinamidine synthase subunit PurQ / glutaminase: purQ (ACJYJG_04155).
  L-Proline <=> (S)-1-Pyrroline-5-carboxylate. L-Proline + NAD+ <=> (S)-1-Pyrroline-5-carboxylate + NADH + H+ (R01248, EC 1.5.1.2). Catalysed by pyrroline-5-carboxylate reductase: proC (ACJYJG_20155).
  L-Proline <=> (S)-1-Pyrroline-5-carboxylate. L-Proline + NADP+ <=> (S)-1-Pyrroline-5-carboxylate + NADPH + H+ (R01251, EC 1.5.1.2). Catalysed by pyrroline-5-carboxylate reductase: proC.
  ATP + Glycerol <=> ADP + sn-Glycerol 3-phosphate (R00847, EC 2.7.1.30). Catalysed by glycerol kinase: glpK (ACJYJG_29485).
  Phosphatidylserine <=> Phosphatidylethanolamine. Phosphatidylserine <=> Phosphatidylethanolamine + CO2 (R02055, EC 4.1.1.65). Catalysed by phosphatidylserine decarboxylase: asd (ACJYJG_25775).
  ADP <=> ATP. ATP + NDP <=> ADP + Nucleoside triphosphate (R00331, EC 2.7.4.6). Catalysed by nucleoside-diphosphate kinase: ndk (ACJYJG_20425).
  N-Acetyl-L-glutamate 5-semialdehyde <=> N-Acetyl-L-glutamate 5-phosphate. N-Acetyl-L-glutamate 5-semialdehyde + Orthophosphate + NADP+ <=> N-Acetyl-L-glutamate 5-phosphate + NADPH + H+ (R03443, EC 1.2.1.38). Catalysed by N-acetyl-gamma-glutamyl-phosphate reductase: argC (ACJYJG_28160).
  D-Fructose 6-phosphate <=> D-Fructose 1,6-bisphosphate. ATP + D-Fructose 6-phosphate <=> ADP + D-Fructose 1,6-bisphosphate (R00756, EC 2.7.1.11). Catalysed by 6-phosphofructokinase 1: pfkA (ACJYJG_10420).
  D-Fructose 1,6-bisphosphate <=> Glycerone phosphate + D-Glyceraldehyde 3-phosphate (R01068, EC 4.1.2.13). Catalysed by fructose-bisphosphate aldolase, class II: fba (ACJYJG_00620).
  D-Glyceraldehyde 3-phosphate <=> Glycerone phosphate (R01015, EC 5.3.1.1). Catalysed by triosephosphate isomerase (TIM): tpiA (ACJYJG_00940).
  D-Glyceraldehyde 3-phosphate <=> 3-Phospho-D-glyceroyl phosphate. D-Glyceraldehyde 3-phosphate + Orthophosphate + NAD+ <=> 3-Phospho-D-glyceroyl phosphate + NADH + H+ (R01061, EC 1.2.1.12). Catalysed by glyceraldehyde 3-phosphate dehydrogenase (phosphorylating): gap (ACJYJG_00930), gap (ACJYJG_16720).
  D-Glyceraldehyde 3-phosphate + D-Fructose 6-phosphate <=> D-Erythrose 4-phosphate + D-Xylulose 5-phosphate. D-Fructose 6-phosphate + D-Glyceraldehyde 3-phosphate <=> D-Erythrose 4-phosphate + D-Xylulose 5-phosphate (R01067, EC 2.2.1.1). Catalysed by transketolase: tkt (ACJYJG_07415).
  D-Glyceraldehyde 3-phosphate + Sedoheptulose 7-phosphate <=> D-Xylulose 5-phosphate + D-Ribose 5-phosphate. Sedoheptulose 7-phosphate + D-Glyceraldehyde 3-phosphate <=> D-Ribose 5-phosphate + D-Xylulose 5-phosphate (R01641, EC 2.2.1.1). Catalysed by transketolase: tkt.
  D-Ribose 5-phosphate <=> D-Ribulose 5-phosphate (R01056, EC 5.3.1.6). Catalysed by ribose 5-phosphate isomerase A: rpiA (ACJYJG_11030).
  D-Glyceraldehyde 3-phosphate + Sedoheptulose 7-phosphate <=> D-Erythrose 4-phosphate + D-Fructose 6-phosphate. Sedoheptulose 7-phosphate + D-Glyceraldehyde 3-phosphate <=> D-Erythrose 4-phosphate + D-Fructose 6-phosphate (R08575, EC 2.2.1.2). Catalysed by transaldolase: fsa (ACJYJG_19740), fsa (ACJYJG_26290).
  D-Fructose 6-phosphate <=> D-Fructose 1,6-bisphosphate. D-Fructose 1,6-bisphosphate + H2O <=> D-Fructose 6-phosphate + Orthophosphate (R00762, EC 3.1.3.11). Catalysed by fructose-1,6-bisphosphatase II: glpX (ACJYJG_16070).
  2-Oxoadipate <=> Glutaryl-CoA. 2-Oxoadipate + CoA + NAD+ <=> Glutaryl-CoA + CO2 + NADH + H+ (R01933, EC 1.2.1.-). Catalysed by dihydrolipoyl dehydrogenase: lpdA; 2-oxoglutarate dehydrogenase E2 component (dihydrolipoamide succinyltransferase): odhB.
  Indole <=> L-Tryptophan. L-Serine + Indole <=> L-Tryptophan + H2O (R00674, EC 4.2.1.20). Catalysed by tryptophan synthase alpha chain: trpA.
  S-Adenosyl-L-methionine <=> S-Adenosylmethioninamine. S-Adenosyl-L-methionine + H+ <=> S-Adenosylmethioninamine + CO2 (R00178, EC 4.1.1.50). Catalysed by S-adenosylmethionine decarboxylase: speD (ACJYJG_07770).
  Isocitrate <=> Oxalosuccinate. Isocitrate + NADP+ <=> Oxalosuccinate + NADPH + H+ (R01899, EC 1.1.1.42). Catalysed by isocitrate dehydrogenase: icd (ACJYJG_09880).
  Oxalosuccinate <=> 2-Oxoglutarate. Oxalosuccinate <=> 2-Oxoglutarate + CO2 (R00268, EC 1.1.1.42). Catalysed by isocitrate dehydrogenase: icd.
  (S)-Malate <=> Fumarate. (S)-Malate <=> Fumarate + H2O (R01082, EC 4.2.1.2). Catalysed by fumarate hydratase, class II: fumC (ACJYJG_15980).
  beta-D-Glucose 6-phosphate <=> D-Glucono-1,5-lactone 6-phosphate. beta-D-Glucose 6-phosphate + NADP+ <=> D-Glucono-1,5-lactone 6-phosphate + NADPH + H+ (R02736, EC 1.1.1.363, 1.1.1.49). Catalysed by glucose-6-phosphate 1-dehydrogenase: zwf (ACJYJG_19745), zwf (ACJYJG_26300), zwf (ACJYJG_26370).
  6-Phospho-D-gluconate <=> D-Ribulose 5-phosphate. 6-Phospho-D-gluconate + NADP+ <=> D-Ribulose 5-phosphate + CO2 + NADPH + H+ (R01528, EC 1.1.1.44). Catalysed by 6-phosphogluconate dehydrogenase: gndA (ACJYJG_19735), gndA (ACJYJG_21710), gnd (ACJYJG_26295).
  6-Phospho-D-gluconate <=> D-Ribulose 5-phosphate. 6-Phospho-D-gluconate + NAD+ <=> D-Ribulose 5-phosphate + CO2 + NADH + H+ (R10221, EC 1.1.1.343). Catalysed by 6-phosphogluconate dehydrogenase: gndA, gnd.
  beta-D-Glucose 6-phosphate <=> D-Glucono-1,5-lactone 6-phosphate. beta-D-Glucose 6-phosphate + NAD+ <=> D-Glucono-1,5-lactone 6-phosphate + NADH + H+ (R10907, EC 1.1.1.363). Catalysed by glucose-6-phosphate 1-dehydrogenase: zwf.
  D-Gluconic acid <=> 6-Phospho-D-gluconate. ATP + D-Gluconic acid <=> ADP + 6-Phospho-D-gluconate (R01737, EC 2.7.1.12). Catalysed by gluconokinase: gntK (ACJYJG_29515), gntK (ACJYJG_31250).
  myo-Inositol <=> 2,4,6/3,5-Pentahydroxycyclohexanone. myo-Inositol + NAD+ <=> 2,4,6/3,5-Pentahydroxycyclohexanone + NADH + H+ (R01183, EC 1.1.1.18). Catalysed by myo-inositol 2-dehydrogenase / D-chiro-inositol 1-dehydrogenase: iolG (ACJYJG_01860).
  Starch <=> D-Glucose 1-phosphate. Starch + Orthophosphate <=> Amylose + D-Glucose 1-phosphate (R02111, EC 2.4.1.1). Catalysed by pullulanase: pulA (ACJYJG_24460), pulA (ACJYJG_24465).
  L-Homoserine <=> O-Succinyl-L-homoserine. Succinyl-CoA + L-Homoserine <=> CoA + O-Succinyl-L-homoserine (R01777, EC 2.3.1.46). Catalysed by homoserine O-acetyltransferase/O-succinyltransferase: ACJYJG_17690; homoserine O-succinyltransferase/O-acetyltransferase: metA (ACJYJG_09300).
  Succinate <=> Succinyl-CoA. ATP + Succinate + CoA <=> ADP + Orthophosphate + Succinyl-CoA (R00405, EC 6.2.1.5). Catalysed by succinyl-CoA synthetase alpha subunit: sucD (ACJYJG_11555); succinyl-CoA synthetase beta subunit: sucC (ACJYJG_11550).
  Succinate <=> Fumarate. Quinone + Succinate <=> Hydroquinone + Fumarate (R02164, EC 1.3.5.1). Catalysed by succinate dehydrogenase flavoprotein subunit: sdhA (ACJYJG_25860); succinate dehydrogenase iron-sulfur subunit: sdhB (ACJYJG_25855).
  L-Threonine <=> 2-Oxobutanoate. L-Threonine <=> 2-Oxobutanoate + Ammonia (R00996, EC 4.3.1.19). Catalysed by threonine dehydratase: ilvA.
  Fe-coproporphyrin III <=> Coproporphyrin III. Fe-coproporphyrin III + 2 H+ <=> Coproporphyrin III + Fe2+ (R11329, EC 4.99.1.9). Catalysed by protoporphyrin/coproporphyrin ferrochelatase: hemH.
  Aminofructose 6-phosphate <=> Iminoerythrose 4-phosphate. Aminofructose 6-phosphate + D-Ribose 5-phosphate <=> Iminoerythrose 4-phosphate + Sedoheptulose 7-phosphate (R06590, EC 2.2.1.1). Catalysed by transketolase: tkt.
  IMP <=> 1-(5'-Phosphoribosyl)-5-formamido-4-imidazolecarboxamide. IMP + H2O <=> 1-(5'-Phosphoribosyl)-5-formamido-4-imidazolecarboxamide (R01127, EC 3.5.4.10). Catalysed by phosphoribosylaminoimidazolecarboxamide formyltransferase / IMP cyclohydrolase: purH (ACJYJG_04185).
  Xanthosine 5'-phosphate <=> Xanthine. Xanthosine 5'-phosphate + Diphosphate <=> Xanthine + 5-Phospho-alpha-D-ribose 1-diphosphate (R02142, EC 2.4.2.8). Catalysed by hypoxanthine phosphoribosyltransferase: hpt (ACJYJG_00295).
  Xanthosine <=> Xanthine. Xanthosine + Orthophosphate <=> Xanthine + alpha-D-Ribose 1-phosphate (R02297, EC 2.4.2.1). Catalysed by purine-nucleoside phosphorylase: ACJYJG_20765; purine-nucleoside phosphorylase: deoD (ACJYJG_16215), deoD (ACJYJG_17640).
  Sulfate <=> Adenylyl sulfate. ATP + Sulfate <=> Diphosphate + Adenylyl sulfate (R00529, EC 2.7.7.4). Catalysed by sulfate adenylyltransferase: sat (ACJYJG_27580).
  Ethanol <=> Acetaldehyde. Ethanol + NADP+ <=> Acetaldehyde + NADPH + H+ (R00746, EC 1.1.1.2). Catalysed by alcohol dehydrogenase (NADP+): ACJYJG_18695.
  Ethanol <=> Acetaldehyde. Ethanol + NAD+ <=> Acetaldehyde + NADH + H+ (R00754, EC 1.1.1.1). Catalysed by acetaldehyde dehydrogenase / alcohol dehydrogenase: adhE (ACJYJG_21175).
  5-Phosphoribosylamine <=> 5-Phospho-alpha-D-ribose 1-diphosphate. 5-Phosphoribosylamine + Diphosphate + L-Glutamate <=> L-Glutamine + 5-Phospho-alpha-D-ribose 1-diphosphate + H2O (R01072, EC 2.4.2.14). Catalysed by amidophosphoribosyltransferase: purF (ACJYJG_04165).
  L-Leucine <=> 4-Methyl-2-oxopentanoate. L-Leucine + 2-Oxoglutarate <=> 4-Methyl-2-oxopentanoate + L-Glutamate (R01090, EC 2.6.1.42). Catalysed by branched-chain amino acid aminotransferase: ilvE.
  Apo-[acyl-carrier protein] <=> Acyl-carrier protein. CoA + Apo-[acyl-carrier protein] <=> Adenosine 3',5'-bisphosphate + Acyl-carrier protein (R01625, EC 2.7.8.7). Catalysed by holo-[acyl-carrier protein] synthase: acpS (ACJYJG_03735); enterobactin synthetase component D / holo-[acyl-carrier protein] synthase: ACJYJG_32035.
  Prunasin <=> Mandelonitrile. Prunasin + H2O <=> Mandelonitrile + D-Glucose (R02558, EC 3.2.1.21). Catalysed by beta-glucosidase: ACJYJG_25930.
  Prunasin <=> Amygdalin. Prunasin + D-Glucose <=> Amygdalin + H2O (R02985, EC 3.2.1.21). Catalysed by beta-glucosidase: ACJYJG_25930.
  Links (S)-2-Methylbutanoyl-CoA and CoA. (S)-2-Methylbutanoyl-CoA + Enzyme N6-(dihydrolipoyl)lysine <=> CoA + [Dihydrolipoyllysine-residue (2-methylpropanoyl)transferase] S-(2-methylbutanoyl)dihydrolipoyllysine (R03174, EC 2.3.1.168). Catalysed by 2-oxoisovalerate dehydrogenase E2 component (dihydrolipoyl transacylase): ACJYJG_20820.
  5'-Phosphoribosylglycinamide <=> 5'-Phosphoribosyl-N-formylglycinamide. 10-Formyltetrahydrofolate + 5'-Phosphoribosylglycinamide <=> Tetrahydrofolate + 5'-Phosphoribosyl-N-formylglycinamide (R04325, EC 2.1.2.2). Catalysed by phosphoribosylglycinamide formyltransferase 1: purN (ACJYJG_04180).
  5'-Phosphoribosyl-N-formylglycinamide <=> 2-(Formamido)-N1-(5'-phosphoribosyl)acetamidine. ATP + 5'-Phosphoribosyl-N-formylglycinamide + L-Glutamine + H2O <=> ADP + Orthophosphate + 2-(Formamido)-N1-(5'-phosphoribosyl)acetamidine + L-Glutamate (R04463, EC 6.3.5.3). Catalysed by phosphoribosylformylglycinamidine synthase subunit PurS: purS (ACJYJG_04150); phosphoribosylformylglycinamidine synthase subunit PurQ / glutaminase: purQ; phosphoribosylformylglycinamidine synthase subunit PurL: purL (ACJYJG_04160).
  2-(Formamido)-N1-(5'-phosphoribosyl)acetamidine <=> Aminoimidazole ribotide. ATP + 2-(Formamido)-N1-(5'-phosphoribosyl)acetamidine <=> ADP + Orthophosphate + Aminoimidazole ribotide (R04208, EC 6.3.3.1). Catalysed by phosphoribosylformylglycinamidine cyclo-ligase: purM (ACJYJG_04175).
  Aminoimidazole ribotide <=> 5-Carboxyamino-1-(5-phospho-D-ribosyl)imidazole. ATP + Aminoimidazole ribotide + HCO3- <=> ADP + Orthophosphate + 5-Carboxyamino-1-(5-phospho-D-ribosyl)imidazole (R07404, EC 6.3.4.18). Catalysed by 5-(carboxyamino)imidazole ribonucleotide synthase: purK (ACJYJG_04135).
  1-(5'-Phosphoribosyl)-5-amino-4-(N-succinocarboxamide)-imidazole <=> 1-(5'-Phosphoribosyl)-5-amino-4-imidazolecarboxamide. 1-(5'-Phosphoribosyl)-5-amino-4-(N-succinocarboxamide)-imidazole <=> Fumarate + 1-(5'-Phosphoribosyl)-5-amino-4-imidazolecarboxamide (R04559, EC 4.3.2.2). Catalysed by adenylosuccinate lyase: purB (ACJYJG_04140).
  1-(5'-Phosphoribosyl)-5-amino-4-imidazolecarboxamide <=> 1-(5'-Phosphoribosyl)-5-formamido-4-imidazolecarboxamide. 10-Formyltetrahydrofolate + 1-(5'-Phosphoribosyl)-5-amino-4-imidazolecarboxamide <=> Tetrahydrofolate + 1-(5'-Phosphoribosyl)-5-formamido-4-imidazolecarboxamide (R04560, EC 2.1.2.3). Catalysed by phosphoribosylaminoimidazolecarboxamide formyltransferase / IMP cyclohydrolase: purH.
  Links Sinigrin and Sinigrin-6-phosphate. Sinigrin + Protein N(pi)-phospho-L-histidine <=> Sinigrin-6-phosphate + Protein histidine (R13791, EC 2.7.1.-). Catalysed by beta-glucoside PTS system EIICBA component: ACJYJG_04805.
  UDP-glucose <=> D-Glucose 1-phosphate. UTP + D-Glucose 1-phosphate <=> Diphosphate + UDP-glucose (R00289, EC 2.7.7.9). Catalysed by UTP--glucose-1-phosphate uridylyltransferase: galU (ACJYJG_06715), galU (ACJYJG_13900), galU (ACJYJG_27995).
  Enzyme N6-(dihydrolipoyl)lysine + NAD+ <=> Enzyme N6-(lipoyl)lysine + NADH + H+ (R07618, EC 1.8.1.4). Catalysed by dihydrolipoyl dehydrogenase: lpdA.

## Other genes on the map
  plsX (ACJYJG_11395): phosphate acyltransferase [K03621; EC 2.3.1.274]

## Modules complete in this genome
  Lysine biosynthesis, DAP aminotransferase pathway, aspartate => lysine (M00527)
  Valine/isoleucine biosynthesis, pyruvate => valine / 2-oxobutanoate => isoleucine (M00019)
  Cysteine biosynthesis, serine => cysteine (M00021)
  Shikimate pathway, phosphoenolpyruvate + erythrose-4P => chorismate (M00022)
  Histidine biosynthesis, PRPP => histidine (M00026)
  C5 isoprenoid biosynthesis, non-mevalonate pathway (M00096)
  Leucine biosynthesis, 2-oxoisovalerate => 2-oxoisocaproate (M00432)
